One subsystem of AGORA 1.03 Paenibacillus barengoltzii G22, a genome-scale metabolic model of Paenibacillus barengoltzii G22: 26 reactions and 35 genes.

- ATP + 2-deoxy-D-ribose -> 2-deoxy-D-ribose 5-phosphate(2-) + ADP + proton in the cytosol. Deoxyribokinase (EC 2.7.1.15), encoded by g.31355.CDS.4013 or g.31355.CDS.479 or g.31355.CDS.4078.
- 2-deoxy-D-ribose 5-phosphate(2-) <-> acetaldehyde + Glyceraldehyde 3-phosphate in the cytosol. 2-Deoxy-D-ribose-5-phosphate acetaldehyde-lyase, encoded by g.31355.CDS.656.
- Glyceraldehyde 3-phosphate + Sedoheptulose 7-phosphate <-> D-Erythrose 4-phosphate + D-Fructose 6-phosphate in the cytosol. Transaldolase (EC 2.2.1.2), encoded by 1235795.3.peg.2538.
- Sedoheptulose 1,7-bisphosphate <-> Dihydroxyacetone phosphate + D-Erythrose 4-phosphate in the cytosol. Sedoheptulose 1,7-bisphosphate D-glyceraldehyde-3-phosphate-lyase (EC 4.1.2, 4.1.2.13), encoded by g.31355.CDS.4058.
- D-Erythrose 4-phosphate + D-xylulose 5-phosphate(2-) <-> D-Fructose 6-phosphate + Glyceraldehyde 3-phosphate in the cytosol. Transketolase (EC 2.2.1.1), encoded by 1235795.3.peg.2603.
- alpha-D-Ribose 5-phosphate + D-xylulose 5-phosphate(2-) <-> Glyceraldehyde 3-phosphate + Sedoheptulose 7-phosphate in the cytosol. Transketolase (EC 2.2.1.1), encoded by 1235795.3.peg.2603.
- ATP + Sedoheptulose 7-phosphate -> ADP + proton + Sedoheptulose 1,7-bisphosphate in the cytosol. ATPSedoheptulose 7-phosphate 1-phosphotransferase (EC 2.7.1, 2.7.1.11), encoded by g.31355.CDS.2053 or (g.31355.CDS.3330 or g.31355.CDS.3540).
- 2-Deoxy-D-ribose 1-phosphate <-> 2-deoxy-D-ribose 5-phosphate(2-) in the cytosol. 2-Deoxy-D-Ribose 1-Phosphate 1, 5-Phosphomutase Ec:5.4.2.7, encoded by g.31355.CDS.1417 or g.31355.CDS.2514.
- beta-D-glucose 6-phosphate + Nicotinamide adenine dinucleotide phosphate <-> 6-phospho-D-glucono-1,5-lactone + proton + Nicotinamide adenine dinucleotide phosphate - reduced in the cytosol. beta-D-Glucose-6-phosphateNADP+ 1-oxoreductase (EC 1.1.1.363, 1.1.1.49), encoded by 1235795.3.peg.2537 or 1235795.3.peg.264.
- D-Glucose 6-phosphate + Nicotinamide adenine dinucleotide phosphate <-> 6-phospho-D-glucono-1,5-lactone + proton + Nicotinamide adenine dinucleotide phosphate - reduced in the cytosol. Glucose 6-Phosphate Dehydrogenase (EC 1.1.1.363, 1.1.1.49), encoded by 1235795.3.peg.2537 or 1235795.3.peg.264.
- 6-phospho-D-glucono-1,5-lactone + Water -> 6-Phospho-D-gluconate + proton in the cytosol. 6-Phosphogluconolactonase (EC 3.1.1.31), encoded by 1235795.3.peg.1970.
- 6-Phospho-D-gluconate -> 2-Dehydro-3-deoxy-D-gluconate 6-phosphate + Water in the cytosol. 6-phosphogluconate dehydratase (EC 4.2.1.12), no gene assigned.
- 2-Dehydro-3-deoxy-D-gluconate 6-phosphate -> Glyceraldehyde 3-phosphate + pyruvate in the cytosol. 2-dehydro-3-deoxy-phosphogluconate aldolase (EC 4.1.2.14, 4.1.2.55), no gene assigned.
- 6-Phospho-D-gluconate + Nicotinamide adenine dinucleotide phosphate -> carbon dioxide + Nicotinamide adenine dinucleotide phosphate - reduced + D-ribulose 5-phosphate(2-) in the cytosol. Phosphogluconate Dehydrogenase (EC 1.1.1.351, 1.1.1.44), encoded by 1235795.3.peg.2539 or 1235795.3.peg.4199 or 1235795.3.peg.970.
- D-ribulose 5-phosphate(2-) <-> D-xylulose 5-phosphate(2-) in the cytosol. Ribulose 5-Phosphate 3-Epimerase (EC 5.1.3.1), encoded by g.31355.CDS.1075 or g.31355.CDS.3278.
- alpha-D-Ribose 5-phosphate <-> D-ribulose 5-phosphate(2-) in the cytosol. Ribose-5-Phosphate Isomerase (EC 5.3.1.6), encoded by 1235795.3.peg.1964.
- 6-Phospho-D-gluconate + Nicotinamide adenine dinucleotide -> carbon dioxide + Nicotinamide adenine dinucleotide - reduced + D-ribulose 5-phosphate(2-) in the cytosol. phosphogluconate dehydrogenase, NAD-dependent, encoded by g.31355.CDS.100 or g.31355.CDS.2981 or g.31355.CDS.4061.
- D-glucose [extracellular space] + Water [extracellular space] + Ubiquinone-8 [cytosol] -> D-gluconate [extracellular space] + proton [extracellular space] + Ubiquinol-8 [cytosol]. Glucose dehydrogenase (ubiquinone-8 as acceptor), no gene assigned.
- D-gluconate -> 2-Dehydro-3-deoxy-D-gluconate + Water in the cytosol. Gluconate dehydratase, encoded by 1235795.3.peg.2111.
- ATP + D-gluconate -> 6-Phospho-D-gluconate + ADP + proton in the cytosol. gluconokinase (EC 2.7.1.12), encoded by (g.31355.CDS.2086 or g.31355.CDS.4178) or (g.31355.CDS.2086 or g.31355.CDS.4178).
- alpha-D-Ribose 1-phosphate <-> alpha-D-Ribose 5-phosphate in the cytosol. Phosphopentomutase (EC 5.4.2, 5.4.2.2, 5.4.2.7), encoded by g.31355.CDS.1417 or (g.31355.CDS.3390 or g.31355.CDS.3493 or g.31355.CDS.260) or g.31355.CDS.2514.
- ATP + alpha-D-Ribose 5-phosphate <-> AMP + proton + 5-Phospho-alpha-D-ribose 1-diphosphate in the cytosol. Phosphoribosylpyrophosphate Synthetase (EC 2.7.6.1), encoded by g.31355.CDS.4189 or g.31355.CDS.3342.
- ATP + D-ribose -> ADP + proton + alpha-D-Ribose 5-phosphate in the cytosol. Ribokinase (EC 2.7.1.15), encoded by g.31355.CDS.4078 or g.31355.CDS.4013 or g.31355.CDS.479.
- ATP + D-ribulose -> ADP + proton + D-ribulose 5-phosphate(2-) in the cytosol. D-Ribulokinase, encoded by g.31355.CDS.265 or g.31355.CDS.1556.
- ATP + L-Ribulose -> ADP + proton + L-Ribulose 5-phosphate in the cytosol. L-ribulokinase (L-ribulose) (EC 2.7.1.16), encoded by g.31355.CDS.265.
- ATP + D-xylulose -> ADP + proton + D-xylulose 5-phosphate(2-) in the cytosol. Xylulokinase (EC 2.7.1.17), encoded by g.31355.CDS.3332.

Subsystem: Pentose phosphate pathway